One subsystem of FNEB7-bin-2_model_KBase_model (celawson87/reverseEcology), a genome-scale metabolic model of an organism or community that the file does not name: 3 reactions and 4 genes.
The model file names no subsystems; reactions are grouped by the subsystem or pathway that their identifiers have in BiGG, VMH, KEGG or MetaCyc, so a group may be only a fragment of its pathway.

1. L tyrosine carboxy lyase tyramine forming, EC 4.1.1.25, 4.1.1.28
   H+ + L-Tyrosine → CO2 + Tyramine  (cytosol_0)
   Genes: FNEB7-bin-2.genome.CDS.1974 or FNEB7-bin-2.genome.CDS.1973

2. 3 4 Dihydroxy L phenylalanine carboxy lyase, EC 4.1.1.25, 4.1.1.28
   H+ + L-Dopa ⇌ CO2 + Dopamine  (cytosol_0)
   Genes: FNEB7-bin-2.genome.CDS.1973 or FNEB7-bin-2.genome.CDS.1974

3. 3,4-Dihydroxyphenylethyleneglycol:NAD+ oxidoreductase, EC 1.1.1.1
   NAD + 3,4-Dihydroxyphenylethyleneglycol ⇌ NADH + H+ + 3,4-Dihydroxymandelaldehyde  (cytosol_0)
   Genes: FNEB7-bin-2.genome.CDS.107 or FNEB7-bin-2.genome.CDS.1867

Genes: FNEB7-bin-2.genome.CDS.1974, FNEB7-bin-2.genome.CDS.1973, FNEB7-bin-2.genome.CDS.107, FNEB7-bin-2.genome.CDS.1867

Subsystem: Tyrosine metabolism